One subsystem of Path2Models BMID000000142274, a genome-scale metabolic model of Chlamydia trachomatis G/SotonG1: 23 reactions and 26 genes.
The model assigns no subsystems; reactions are grouped by the KEGG pathway of their KEGG reaction, so a group may be only a fragment of its pathway. Arrows are two-way because the pipeline did not curate directions.

reaction | equation | compartment | EC | gene rule | PMID
Acetyl-CoA:carbon-dioxide ligase (ADP-forming) | H(+) + malonyl-CoA(5-) + ADP + phosphate ⇌ acetyl-CoA(4-) + ATP + bicarbonate | intracellular | 6.4.1.2 | SOTONG1_00124 or SOTONG1_00125 or SOTONG1_00274 or SOTONG1_00302 | -
acetyl-CoA:enzyme N6-(dihydrolipoyl)lysine S-acetyltransferase | dihydrolipoylprotein + acetyl-CoA(4-) ⇌ CoA + [Dihydrolipoyllysine-residue acetyltransferase] S-acetyldihydrolipoyllysine | intracellular | 2.3.1.12 | SOTONG1_00256 or SOTONG1_00254 or SOTONG1_00255 or SOTONG1_00591 | -
R03270 | H(+) + [Dihydrolipoyllysine-residue acetyltransferase] S-acetyldihydrolipoyllysine + Thiamine diphosphate ⇌ 2-Hydroxyethyl-ThPP + Enzyme N6-(lipoyl)lysine | intracellular | 1.2.4.1 | SOTONG1_00254 or SOTONG1_00255 or SOTONG1_00256 or SOTONG1_00591 | -
pyruvate:thiamin diphosphate acetaldehydetransferase (decarboxylating) | H(+) + H(+) + pyruvate + Thiamine diphosphate ⇌ CO(2) + 2-Hydroxyethyl-ThPP | intracellular | 1.2.4.1, 2.2.1.6, 4.1.1.1 | SOTONG1_00254 or SOTONG1_00255 or SOTONG1_00256 or SOTONG1_00591 or MetaCyc_GJU4_259_MONOMER or MetaCyc_GJU4_260_MONOMER or MetaCyc_GJU4_261_MONOMER | -
GTP:oxaloacetate carboxy-lyase (adding GTP;phosphoenolpyruvate-forming) | H(+) + oxaloacetate + GTP ⇌ CO(2) + GDP(2-) + phosphoenolpyruvate | intracellular | 4.1.1.32 | SOTONG1_00756 or MetaCyc_GJU4_751_MONOMER | -
ITP:oxaloacetate carboxy-lyase (adding ITP; phosphoenolpyruvate-forming) | H(+) + CO(2) + phosphoenolpyruvate + IDP ⇌ ITP(3-) + oxaloacetate | intracellular | 4.1.1.32, 4.1.1.49 | SOTONG1_00756 | -
(S)-malate:NAD+ oxidoreductase | H(+) + NADH(2-) + oxaloacetate ⇌ NAD(+) + (S)-malate | intracellular | 1.1.1.299, 1.1.1.37, 1.1.1.38 | SOTONG1_00395 | -
(S)-malate hydro-lyase (fumarate-forming) | H2O + fumarate(2-) ⇌ (S)-malate | intracellular | 4.2.1.2 | SOTONG1_00914 | -
(S)-malate:NADP+ oxidoreductase | H(+) + oxaloacetate + NADPH ⇌ NADP(+) + (S)-malate | intracellular | 1.1.1.299, 1.1.1.82 | SOTONG1_00395 or MetaCyc_GJU4_397_MONOMER | -
(S)-malate:NAD+ oxidoreductase (decarboxylating) | NAD(+) + (S)-malate ⇌ NADH(2-) + CO(2) + pyruvate | intracellular | 1.1.1.38, 1.1.1.39, 1.1.1.40, 4.1.1.3 | MetaCyc_GJU4_397_MONOMER | -
pyruvate:ferredoxin 2-oxidoreductase (CoA-acetylating) | H(+) + CO(2) + reduced ferredoxin + acetyl-CoA(4-) ⇌ CoA + oxidized ferredoxin + pyruvate | intracellular | 1.2.7.-, 1.2.7.1 | SOTONG1_00254 or SOTONG1_00255 or SOTONG1_00256 or SOTONG1_00591 | -
ATP:pyruvate 2-O-phosphotransferase | pyruvate + ATP ⇌ H(+) + ADP + phosphoenolpyruvate | intracellular | 2.7.1.40 | SOTONG1_00348 or SOTONG1_00531 or MetaCyc_GJU4_351_MONOMER | -
NTP:pyruvate O2-phosphotransferase | pyruvate + ribonucleoside triphosphate ⇌ ribonucleoside diphosphate + phosphoenolpyruvate | intracellular | 2.7.1.40 | SOTONG1_00348 | -
ATP:oxaloacetate carboxy-lyase (transphosphorylating;phosphoenolpyruvate-forming) | CO(2) + ADP + phosphoenolpyruvate ⇌ ATP + oxaloacetate | intracellular | 4.1.1.49 | SOTONG1_00756 or MetaCyc_GJU4_751_MONOMER | -
phosphate:oxaloacetate carboxy-lyase (adding phosphate;phosphoenolpyruvate-forming) | H(+) + oxaloacetate + phosphate ⇌ CO(2) + H2O + phosphoenolpyruvate | intracellular | 4.1.1.31 | SOTONG1_00756 | -
(S)-Malate:NADP+ oxidoreductase(oxaloacetate-decarboxylating) | CO(2) + pyruvate + NADPH ⇌ NADP(+) + (S)-malate | intracellular | 1.1.1.38, 1.1.1.39, 1.1.1.40, 4.1.1.3 | MetaCyc_GJU4_397_MONOMER | -
diphosphate:oxaloacetate carboxy-lyase (transphosphorylating;phosphoenolpyruvate-forming) | CO(2) + phosphoenolpyruvate + phosphate ⇌ diphosphate(3-) + oxaloacetate | intracellular | 4.1.1.38 | MetaCyc_GJU4_751_MONOMER | -
ATP:pyruvate,water phosphotransferase | H2O + pyruvate + ATP ⇌ 2 H(+) + AMP + phosphoenolpyruvate + phosphate | intracellular | 2.7.9.2 | SOTONG1_00348 | -
Acetyl-CoA:formate C-acetyltransferase | CoA + pyruvate ⇌ acetyl-CoA(4-) + formate | intracellular | 1.97.1.4, 2.3.1.54 | SOTONG1_00254 or SOTONG1_00255 or SOTONG1_00256 or SOTONG1_00591 | -
(R)-Lactate:NAD+ oxidoreductase | H(+) + NADH(2-) + pyruvate ⇌ (R)-lactate + NAD(+) | intracellular | 1.1.1.28 | - | -
enzyme N6-(dihydrolipoyl)lysine:NAD+ oxidoreductase | H(+) + NADH(2-) + Enzyme N6-(lipoyl)lysine ⇌ dihydrolipoylprotein + NAD(+) | intracellular | 1.8.1.4 | SOTONG1_00591 or SOTONG1_00056 or SOTONG1_00057 or SOTONG1_00420 or SOTONG1_00357 or SOTONG1_00254 or SOTONG1_00255 or SOTONG1_00256 | -
(S)-Lactate:NAD+ oxidoreductase | H(+) + NADH(2-) + pyruvate ⇌ (S)-lactate + NAD(+) | intracellular | 1.1.1.27 | - | -
Succinate:ubiquinone oxidoreductase | succinate(2-) + Ubiquinone ⇌ Ubiquinol + fumarate(2-) | intracellular | 1.3.5.1 | SOTONG1_00625 or SOTONG1_00626 or SOTONG1_00627 | -

Genes: SOTONG1_00254, SOTONG1_00255, SOTONG1_00256, SOTONG1_00591, MetaCyc_GJU4_259_MONOMER, MetaCyc_GJU4_260_MONOMER, MetaCyc_GJU4_261_MONOMER, SOTONG1_00348, SOTONG1_00531, MetaCyc_GJU4_351_MONOMER, SOTONG1_00056, SOTONG1_00057, SOTONG1_00420, SOTONG1_00357, SOTONG1_00756, MetaCyc_GJU4_751_MONOMER, SOTONG1_00914, SOTONG1_00395, SOTONG1_00124, SOTONG1_00125, SOTONG1_00274, SOTONG1_00302, SOTONG1_00625, SOTONG1_00626, SOTONG1_00627, MetaCyc_GJU4_397_MONOMER

Subsystem: Pyruvate metabolism